AGORA2 Corynebacterium matruchotii ATCC 14266: Nucleotide interconversion
Organism: Corynebacterium matruchotii ATCC 14266
40 reactions and 20 genes.

- AMP + ATP ⇌ 2 ADP in the cytosol. Adenylate Kinase (EC 2.7.4.3), encoded by HMPREF0299_RS01775.
- AMP + triphosphate(5-) ⇌ ADP + Diphosphate in the cytosol. adenylate kinase (Inorganic triphosphate) (EC 2.7.4.3), encoded by HMPREF0299_RS01775.
- ATP → 3,5-cyclic AMP(1-) + Diphosphate in the cytosol. Adenylate Cyclase (EC 4.6.1.1), encoded by HMPREF0299_RS00670 or HMPREF0299_RS00670.
- ADPribose + H2O → AMP + 2 H+ + alpha-D-Ribose 5-phosphate in the cytosol. ADPribose Diphosphatase (EC 3.6.1.13), encoded by HMPREF0299_RS05220.
- L-aspartate + GTP + IMP → N6-(1,2-Dicarboxyethyl)-AMP + GDP + 2 H+ + phosphate in the cytosol. Adenylosuccinate Synthase (EC 6.3.4.4), encoded by HMPREF0299_RS04225.
- AMP + H2O → Adenine + alpha-D-Ribose 5-phosphate in the cytosol. AMP nucleosidase (EC 3.2.2.4), encoded by amn.
- H2O + adenosine 3,5-bismonophosphate(4-) → AMP + phosphate in the cytosol. 3, 5-Bisphosphate Nucleotidase (EC 3.1.3.7, 3.1.3.97), no gene assigned.
- ATP + CMP ⇌ ADP + CDP in the cytosol. Cytidylate Kinase (CMP) (EC 2.7.4.14, 2.7.4.25), encoded by cmk.
- ATP + CDP ⇌ ADP + CTP in the cytosol. Nucleoside-Diphosphate Kinase (ATP:CDP) (EC 2.7.4.6), encoded by ndk.
- CTP + Reduced thioredoxin → dCTP + H2O + Oxidized thioredoxin in the cytosol. ribonucleoside-triphosphate reductase (CTP) (EC 1.17.4.2), encoded by HMPREF0299_RS01205.
- ATP + dCDP ⇌ ADP + dCTP in the cytosol. Nucleoside-Diphosphate Kinase (ATP:dCDP) (EC 2.7.4.6), encoded by ndk.
- CDP + Reduced thioredoxin → dCDP + H2O + Oxidized thioredoxin in the cytosol. Ribonucleoside-Diphosphate Reductase (CDP) (EC 1.17.4.1), encoded by nrdI and nrdF and nrdE.
- ATP + dCMP ⇌ ADP + dCDP in the cytosol. Cytidylate Kinase (dCMP) (EC 2.7.4.13, 2.7.4.14, 2.7.4.25), encoded by cmk.
- ATP + dGMP ⇌ ADP + dGDP in the cytosol. Deoxyguanylate Kinase (dGMP:ATP) (EC 2.7.4.12, 2.7.4.13, 2.7.4.8), encoded by gmk.
- ATP + dGDP ⇌ ADP + dGTP in the cytosol. Nucleoside-Diphosphate Kinase (ATP:dGDP) (EC 2.7.4.6), encoded by ndk.
- Guanosine + H2O → Guanine + D-ribose in the cytosol. Guanosine ribohydrolase (EC 3.2.2.1), encoded by HMPREF0299_RS06740 or uriH or HMPREF0299_RS11440.
- H2O + IMP + NAD+ → H+ + NADH + Xanthosine 5-phosphate in the cytosol. IMP Dehydrogenase (EC 1.1.1.205), encoded by guaB.
- ATP + L-glutamine + H2O + Xanthosine 5-phosphate → AMP + L-glutamate + GMP + 2 H+ + Diphosphate in the cytosol. GMP Synthase (EC 6.3.5.2), no gene assigned.
- ATP + GMP ⇌ ADP + GDP in the cytosol. Guanylate Kinase (GMP:ATP) (EC 2.7.4.8), encoded by gmk.
- dATP + GMP ⇌ dADP + GDP in the cytosol. guanylate kinase (GMPdATP) (EC 2.7.4.8), encoded by gmk.
- ATP + dADP ⇌ ADP + dATP in the cytosol. Nucleoside-Diphosphate Kinase (ATP:dADP) (EC 2.7.4.6), encoded by ndk.
- ATP + dAMP(2-) ⇌ ADP + dADP in the cytosol. ATP:AMP Phosphotransferase Ec:2.7.4.11, encoded by HMPREF0299_RS01775.
- H2O + Inosine → Hypoxanthine + D-ribose in the cytosol. Inosine hydrolase (EC 3.2.2.8), encoded by HMPREF0299_RS06740 or uriH or HMPREF0299_RS11440.
- ATP + GDP ⇌ ADP + GTP in the cytosol. Nucleoside-Diphosphate Kinase (ATP:GDP) (EC 2.7.4.6), encoded by ndk.
- ATP + UDP ⇌ ADP + UTP in the cytosol. Nucleoside-Diphosphate Kinase (ATP:UDP) (EC 2.7.4.6), encoded by ndk.
- Reduced thioredoxin + UTP → dUTP + H2O + Oxidized thioredoxin in the cytosol. ribonucleoside-triphosphate reductase (UTP) (EC 1.17.4.2), encoded by HMPREF0299_RS01205.
- ATP + dUDP ⇌ ADP + dUTP in the cytosol. Nucleoside-Diphosphate Kinase (ATP:dUDP) (EC 2.7.4.6), encoded by ndk.
- ADP + Reduced thioredoxin → dADP + H2O + Oxidized thioredoxin in the cytosol. Ribonucleoside-Diphosphate Reductase (ADP) (EC 1.17.4.1), encoded by nrdE and nrdF and nrdI.
- GDP + Reduced thioredoxin → dGDP + H2O + Oxidized thioredoxin in the cytosol. Ribonucleoside-Diphosphate Reductase (GDP) (EC 1.17.4.1), encoded by nrdE and nrdF and nrdI.
- Reduced thioredoxin + UDP → dUDP + H2O + Oxidized thioredoxin in the cytosol. Ribonucleoside-Diphosphate Reductase (UDP) (EC 1.17.4.1), encoded by nrdE and nrdI and nrdF.
- ATP + Reduced thioredoxin → dATP + H2O + Oxidized thioredoxin in the cytosol. ribonucleoside-triphosphate reductase (ATP) (EC 1.17.4.2), encoded by HMPREF0299_RS01205.
- GTP + Reduced thioredoxin → dGTP + H2O + Oxidized thioredoxin in the cytosol. ribonucleoside-triphosphate reductase (GTP) (EC 1.17.4.2), encoded by HMPREF0299_RS01205.
- ATP + H+ + sulfate → 5-adenylyl sulfate(2-) + Diphosphate in the cytosol. Sulfate Adenylyltransferase (EC 2.7.7.4), encoded by cysD or HMPREF0299_RS03810.
- dUMP + 5,10-Methylenetetrahydrofolate → 7,8-Dihydrofolate + dTMP in the cytosol. Thymidylate Synthase (EC 2.1.1.45), encoded by HMPREF0299_RS12415.
- ATP + dTMP → ADP + dTDP in the cytosol. DTMP Kinase (EC 2.7.4.12, 2.7.4.13, 2.7.4.9), encoded by HMPREF0299_RS02540.
- ATP + dTDP ⇌ ADP + dTTP in the cytosol. Nucleoside-Diphosphate Kinase (ATP:dTDP) (EC 2.7.4.6), encoded by ndk.
- ATP + UMP ⇌ ADP + UDP in the cytosol. UMP Kinase (EC 2.7.4.14, 2.7.4.22, 2.7.4.4), no gene assigned.
- H2O + xanthosine → D-ribose + Xanthine in the cytosol. Xanthosine hydrolase (EC 3.2.2.8), encoded by HMPREF0299_RS11440 or uriH or HMPREF0299_RS06740.
- Cytidine + ITP(3-) → CMP + H+ + IDP(3-) in the cytosol. ITPcytidine 5-phosphotransferase (EC 2.7.4.14), encoded by cmk.
- ATP + IDP(3-) ⇌ ADP + ITP(3-) in the cytosol. Nucleoside-Diphosphate Kinase (ATP:IDP) (EC 2.7.4.6), encoded by ndk.